Transport in Saccharomyces cerevisiae S288C (part 18 of 43)
Subsystem of modelSCE_Hemoglobin (edkerk/pcSecYeastSpecies), a genome-scale metabolic model of Saccharomyces cerevisiae S288C. It holds 9744 reactions and 290 genes.
The model file names no subsystems; reactions are grouped by the subsystem or pathway that their identifiers have in BiGG, VMH, KEGG or MetaCyc, so a group may be only a fragment of its pathway.

- H2O [cytoplasm] + GTP [cytoplasm] + YDR046C_COP_coated [cytoplasm] → H+ [cytoplasm] + phosphate [cytoplasm] + GDP [cytoplasm] + YDR046C [Golgi]. YDR046C_COPII_common_ERGLA_Ypt1p_Uso1p_bug1p_Bet3p_Bet5p_Trs20p_Trs23p_Trs31p_Trs33p COPII fusion, no gene assigned.
- H2O [cytoplasm] + GTP [cytoplasm] + YDR046C_mature [Golgi] → H+ [cytoplasm] + phosphate [cytoplasm] + GDP [cytoplasm] + YDR046C_folding [cell envelope]. YDR046C mature LDSV Arf1p Sec3p Sec5p Sec6p Sec8p Sec10p Sec15p Exo70p Exo84p Sec4p Chc1p Clc1p, no gene assigned.
- YDR046C_folding [cell envelope] → r_1183_3_fwd_complex [cytoplasm]. r_1183_3_fwd_complex_formation, no gene assigned.
- YDR046C_folding [cell envelope] → r_1183_3_rvs_complex [cytoplasm]. r_1183_3_rvs_complex_formation, no gene assigned.
- YDR046C_folding [cell envelope] → r_1192_4_fwd_complex [cytoplasm]. r_1192_4_fwd_complex_formation, no gene assigned.
- YDR046C_folding [cell envelope] → r_1192_4_rvs_complex [cytoplasm]. r_1192_4_rvs_complex_formation, no gene assigned.
- YDR046C_folding [cell envelope] → r_1205_4_fwd_complex [cytoplasm]. r_1205_4_fwd_complex_formation, no gene assigned.
- YDR046C_folding [cell envelope] → r_1205_4_rvs_complex [cytoplasm]. r_1205_4_rvs_complex_formation, no gene assigned.
- YDR046C_folding [cell envelope] → r_1211_4_fwd_complex [cytoplasm]. r_1211_4_fwd_complex_formation, no gene assigned.
- YDR046C_folding [cell envelope] → r_1211_4_rvs_complex [cytoplasm]. r_1211_4_rvs_complex_formation, no gene assigned.
- YDR046C_folding [cell envelope] → r_1214_3_fwd_complex [cytoplasm]. r_1214_3_fwd_complex_formation, no gene assigned.
- YDR046C_folding [cell envelope] → r_1214_3_rvs_complex [cytoplasm]. r_1214_3_rvs_complex_formation, no gene assigned.
- YDR046C_folding [cell envelope] → r_1215_3_fwd_complex [cytoplasm]. r_1215_3_fwd_complex_formation, no gene assigned.
- YDR046C_folding [cell envelope] → r_1215_3_rvs_complex [cytoplasm]. r_1215_3_rvs_complex_formation, no gene assigned.
- YDR046C_folding [cell envelope] → r_1218_3_fwd_complex [cytoplasm]. r_1218_3_fwd_complex_formation, no gene assigned.
- YDR046C_folding [cell envelope] → r_1218_3_rvs_complex [cytoplasm]. r_1218_3_rvs_complex_formation, no gene assigned.
- YDR046C_folding [cell envelope] → r_1219_3_fwd_complex [cytoplasm]. r_1219_3_fwd_complex_formation, no gene assigned.
- YDR046C_folding [cell envelope] → r_1219_3_rvs_complex [cytoplasm]. r_1219_3_rvs_complex_formation, no gene assigned.
- YDR046C_folding [cell envelope] → r_1223_4_fwd_complex [cytoplasm]. r_1223_4_fwd_complex_formation, no gene assigned.
- YDR046C_folding [cell envelope] → r_1223_4_rvs_complex [cytoplasm]. r_1223_4_rvs_complex_formation, no gene assigned.
- YDR046C_folding [cell envelope] → r_1224_4_fwd_complex [cytoplasm]. r_1224_4_fwd_complex_formation, no gene assigned.
- YDR046C_folding [cell envelope] → r_1224_4_rvs_complex [cytoplasm]. r_1224_4_rvs_complex_formation, no gene assigned.
- YDR058C_peptide [cytoplasm] → YDR058C_peptide [mitochondrion]. Importing YDR058C into m, no gene assigned.
- YDR058C_subunit [mitochondrion] → YDR058C_subunit [cytoplasm]. export YDR058C subunit from m, no gene assigned.
- 14 H2O [cytoplasm] + 14 ATP [cytoplasm] + YDR062W_translocate_3 [cytoplasm] → 14 H+ [cytoplasm] + 14 phosphate [cytoplasm] + 14 ADP [cytoplasm] + YDR062W [endoplasmic reticulum]. YDR062W_Post_translation_PSTA_sec_BIP_NEFS_complex, no gene assigned.
- 8 Ubiquitin_for_Transfer [cytoplasm] + YDR062W_misf_G5 [endoplasmic reticulum] → 8 Ubiquitin [cytoplasm] + YDR062W_misf_G6 [cytoplasm]. YDR062W_ERADM_sec_Sbh1p_Sss1p_Ssh1p_Cdc48p_Ubx2p_Ufd1p_Npl4p_complex, no gene assigned.
- YDR062W_COP_coated [endoplasmic reticulum] → YDR062W_COP_coated [cytoplasm]. YDR062W_COPII_common_ERGLA_Sec12p_Sar1p_Sec23p_Sec24p_Erv29p COPII formation, no gene assigned.
- H2O [cytoplasm] + GTP [cytoplasm] + YDR062W_COP_coated [cytoplasm] → H+ [cytoplasm] + phosphate [cytoplasm] + GDP [cytoplasm] + YDR062W [Golgi]. YDR062W_COPII_common_ERGLA_Ypt1p_Uso1p_bug1p_Bet3p_Bet5p_Trs20p_Trs23p_Trs31p_Trs33p COPII fusion, no gene assigned.
- 2 H2O [cytoplasm] + 2 GTP [cytoplasm] + YDR062W_mature [Golgi] → 2 H+ [cytoplasm] + 2 phosphate [cytoplasm] + 2 GDP [cytoplasm] + YDR062W_mature_COPI_G1 [cytoplasm]. YDR062W mature GLER COPI formation Arf1p Gea1p Gea2p Rer1p Erd2p Cop1p Sec26p Sec27p Sec21p Ret2p Sec28p Ret3p, no gene assigned.
- YDR062W_mature_COPI_G1 [cytoplasm] → YDR062W_mature [endoplasmic reticulum]. YDR062W mature GLER COPI uncoating and fission Rer1p Ret2p Cop1p Sec27p Sec21p Bet1p, no gene assigned.
- YDR062W_mature [endoplasmic reticulum] → YDR062W_folding [endoplasmic reticulum membrane]. YDR062W_mature_GLER3_final demand, no gene assigned.
- YDR062W_folding [endoplasmic reticulum membrane] + YMR296C_folding [endoplasmic reticulum membrane] → r_0993_2_complex [cytoplasm]. r_0993_2_complex_formation, no gene assigned.
- 40 H2O [cytoplasm] + 40 ATP [cytoplasm] + YDR093W_translocate_3 [cytoplasm] → 40 H+ [cytoplasm] + 40 phosphate [cytoplasm] + 40 ADP [cytoplasm] + YDR093W [endoplasmic reticulum]. YDR093W_Post_translation_PSTA_sec_BIP_NEFS_complex, no gene assigned.
- 8 Ubiquitin_for_Transfer [cytoplasm] + YDR093W_misf_G5 [endoplasmic reticulum] → 8 Ubiquitin [cytoplasm] + YDR093W_misf_G6 [cytoplasm]. YDR093W_Survaliancecplx formation of misfoled protein_Yos9p_Hrd1p_Hrd3p, no gene assigned.
- YDR093W_COP_coated [endoplasmic reticulum] → YDR093W_COP_coated [cytoplasm]. YDR093W_COPII_common_ERGLA_Sec12p_Sar1p_Sec23p_Sec24p_Erv29p COPII formation, no gene assigned.
- H2O [cytoplasm] + GTP [cytoplasm] + YDR093W_COP_coated [cytoplasm] → H+ [cytoplasm] + phosphate [cytoplasm] + GDP [cytoplasm] + YDR093W [Golgi]. YDR093W_COPII_common_ERGLA_Ypt1p_Uso1p_bug1p_Bet3p_Bet5p_Trs20p_Trs23p_Trs31p_Trs33p COPII fusion, no gene assigned.
- H2O [cytoplasm] + GTP [cytoplasm] + YDR093W_mature [Golgi] → H+ [cytoplasm] + phosphate [cytoplasm] + GDP [cytoplasm] + YDR093W_folding [cell envelope]. YDR093W mature LDSV Arf1p Sec3p Sec5p Sec6p Sec8p Sec10p Sec15p Exo70p Exo84p Sec4p Chc1p Clc1p, no gene assigned.
- YDR093W_folding [cell envelope] → r_4457_fwd_complex [cytoplasm]. r_4457_fwd_complex_formation, no gene assigned.
- YDR093W_folding [cell envelope] → r_4457_rvs_complex [cytoplasm]. r_4457_rvs_complex_formation, no gene assigned.
- YDR098C_peptide [cytoplasm] → YDR098C_peptide [nucleus]. Importing YDR098C into n, no gene assigned.
- YDR098C_subunit [nucleus] → YDR098C_subunit [cytoplasm]. export YDR098C subunit from n, no gene assigned.
- H2O [cytoplasm] + YDR105C_translocate_3 [cytoplasm] → YDR105C [endoplasmic reticulum] + YDR105C_sp [endoplasmic reticulum]. YDR105C Signal peptidase, no gene assigned.
- YDR105C_sp [endoplasmic reticulum] → YDR105C_sp [cytoplasm]. YDR105C_export sp to cytosol, no gene assigned.
- 8 Ubiquitin_for_Transfer [cytoplasm] + YDR105C_misf_G5 [endoplasmic reticulum] → 8 Ubiquitin [cytoplasm] + YDR105C_misf_G6 [cytoplasm]. YDR105C_Survaliancecplx formation of misfoled protein_Yos9p_Hrd1p_Hrd3p, no gene assigned.
- YDR105C_COP_coated [endoplasmic reticulum] → YDR105C_COP_coated [cytoplasm]. YDR105C_COPII_common_ERGLA_Sec12p_Sar1p_Sec23p_Sec24p_Erv29p COPII formation, no gene assigned.
- H2O [cytoplasm] + GTP [cytoplasm] + YDR105C_COP_coated [cytoplasm] → H+ [cytoplasm] + phosphate [cytoplasm] + GDP [cytoplasm] + YDR105C [Golgi]. YDR105C_COPII_common_ERGLA_Ypt1p_Uso1p_bug1p_Bet3p_Bet5p_Trs20p_Trs23p_Trs31p_Trs33p COPII fusion, no gene assigned.
- 4 H2O [cytoplasm] + 4 GTP [cytoplasm] + YDR105C_mature [Golgi] → 4 H+ [cytoplasm] + 4 phosphate [cytoplasm] + 4 GDP [cytoplasm] + YDR105C_mature_CPY_G1 [vacuole]. YDR105C mature CPYI Gga1p Gga2p Arf1p Apl4p Apl2p Apm1p Aps1p Chc1p Clc1p Pep12p Vps45p Vps5p Swa2p, no gene assigned.
- H2O [cytoplasm] + ATP [cytoplasm] + YDR105C_mature_CPY_G1 [vacuole] → H+ [cytoplasm] + phosphate [cytoplasm] + ADP [cytoplasm] + YDR105C_folding [vacuole]. YDR105C mature CPYII Vps4p Vps27p Apl6p Aps3p Apm3p Apl5p Vam3p, no gene assigned.
- YDR105C_folding [vacuole] → r_1217_6_fwd_complex [cytoplasm]. r_1217_6_fwd_complex_formation, no gene assigned.
- YDR105C_folding [vacuole] → r_1217_6_rvs_complex [cytoplasm]. r_1217_6_rvs_complex_formation, no gene assigned.
- 38 H2O [cytoplasm] + 38 ATP [cytoplasm] + YDR135C_translocate_3 [cytoplasm] → 38 H+ [cytoplasm] + 38 phosphate [cytoplasm] + 38 ADP [cytoplasm] + YDR135C [endoplasmic reticulum]. YDR135C_Post_translation_PSTA_sec_BIP_NEFS_complex, no gene assigned.
- 8 Ubiquitin_for_Transfer [cytoplasm] + YDR135C_misf_G5 [endoplasmic reticulum] → 8 Ubiquitin [cytoplasm] + YDR135C_misf_G6 [cytoplasm]. YDR135C_Survaliancecplx formation of misfoled protein_Yos9p_Hrd1p_Hrd3p, no gene assigned.
- YDR135C_COP_coated [endoplasmic reticulum] → YDR135C_COP_coated [cytoplasm]. YDR135C_COPII_common_ERGLA_Sec12p_Sar1p_Sec23p_Sec24p_Erv29p COPII formation, no gene assigned.
- H2O [cytoplasm] + GTP [cytoplasm] + YDR135C_COP_coated [cytoplasm] → H+ [cytoplasm] + phosphate [cytoplasm] + GDP [cytoplasm] + YDR135C [Golgi]. YDR135C_COPII_common_ERGLA_Ypt1p_Uso1p_bug1p_Bet3p_Bet5p_Trs20p_Trs23p_Trs31p_Trs33p COPII fusion, no gene assigned.
- 4 H2O [cytoplasm] + 4 GTP [cytoplasm] + YDR135C_mature [Golgi] → 4 H+ [cytoplasm] + 4 phosphate [cytoplasm] + 4 GDP [cytoplasm] + YDR135C_folding [vacuolar membrane]. YDR135C_mature_Direct vacuol transit pathway_Apl6p_Aps3p_Apm3p_Apl5p_Vam3p_Clc1p_Chc1p_Arf1p_Swa2p_Vps1p, no gene assigned.
- YDR135C_folding [vacuolar membrane] → r_0964_complex [cytoplasm]. r_0964_complex_formation, no gene assigned.
- YDR135C_folding [vacuolar membrane] → r_1168_1_fwd_complex [cytoplasm]. r_1168_1_fwd_complex_formation, no gene assigned.
- YDR135C_folding [vacuolar membrane] → r_1168_1_rvs_complex [cytoplasm]. r_1168_1_rvs_complex_formation, no gene assigned.
- YDR148C_peptide [cytoplasm] → YDR148C_peptide [mitochondrion]. Importing YDR148C into m, no gene assigned.
- YDR148C_subunit [mitochondrion] → YDR148C_subunit [cytoplasm]. export YDR148C subunit from m, no gene assigned.
- YDR173C_peptide [cytoplasm] → YDR173C_peptide [nucleus]. Importing YDR173C into n, no gene assigned.
- YDR173C_subunit [nucleus] → YDR173C_subunit [cytoplasm]. export YDR173C subunit from n, no gene assigned.
- YDR178W_peptide [cytoplasm] → YDR178W_peptide [mitochondrion]. Importing YDR178W into m, no gene assigned.
- YDR178W_subunit [mitochondrion] → YDR178W_subunit [cytoplasm]. export YDR178W subunit from m, no gene assigned.
- YDR191W_peptide [cytoplasm] → YDR191W_peptide [nucleus]. Importing YDR191W into n, no gene assigned.
- YDR191W_subunit [nucleus] → YDR191W_subunit [cytoplasm]. export YDR191W subunit from n, no gene assigned.
- 6 H2O [cytoplasm] + 6 ATP [cytoplasm] + YDR196C_translocate_3 [cytoplasm] → 6 H+ [cytoplasm] + 6 phosphate [cytoplasm] + 6 ADP [cytoplasm] + YDR196C [endoplasmic reticulum]. YDR196C_Post_translation_PSTA_sec_BIP_NEFS_complex, no gene assigned.
- 8 Ubiquitin_for_Transfer [cytoplasm] + YDR196C_misf_G5 [endoplasmic reticulum] → 8 Ubiquitin [cytoplasm] + YDR196C_misf_G6 [cytoplasm]. YDR196C_Survaliancecplx formation of misfoled protein_Yos9p_Hrd1p_Hrd3p, no gene assigned.
- YDR196C_COP_coated [endoplasmic reticulum] → YDR196C_COP_coated [cytoplasm]. YDR196C_COPII_common_ERGLA_Sec12p_Sar1p_Sec23p_Sec24p_Erv29p COPII formation, no gene assigned.
- H2O [cytoplasm] + GTP [cytoplasm] + YDR196C_COP_coated [cytoplasm] → H+ [cytoplasm] + phosphate [cytoplasm] + GDP [cytoplasm] + YDR196C [Golgi]. YDR196C_COPII_common_ERGLA_Ypt1p_Uso1p_bug1p_Bet3p_Bet5p_Trs20p_Trs23p_Trs31p_Trs33p COPII fusion, no gene assigned.
- 2 H2O [cytoplasm] + 2 GTP [cytoplasm] + YDR196C_mature [Golgi] → 2 H+ [cytoplasm] + 2 phosphate [cytoplasm] + 2 GDP [cytoplasm] + YDR196C_mature_COPI_G1 [cytoplasm]. YDR196C mature GLER COPI formation Arf1p Gea1p Gea2p Rer1p Erd2p Cop1p Sec26p Sec27p Sec21p Ret2p Sec28p Ret3p, no gene assigned.
- YDR196C_mature_COPI_G1 [cytoplasm] → YDR196C_mature [endoplasmic reticulum]. YDR196C mature GLER COPI uncoating and fission Rer1p Ret2p Cop1p Sec27p Sec21p Bet1p, no gene assigned.
- YDR204W_peptide [cytoplasm] → YDR204W_peptide [mitochondrion]. Importing YDR204W into m, no gene assigned.
- YDR204W_subunit [mitochondrion] → YDR204W_subunit [cytoplasm]. export YDR204W subunit from m, no gene assigned.
- YDR208W_peptide [cytoplasm] → YDR208W_peptide [nucleus]. Importing YDR208W into n, no gene assigned.
- YDR208W_subunit [nucleus] → YDR208W_subunit [cytoplasm]. export YDR208W subunit from n, no gene assigned.
- YDR231C_peptide [cytoplasm] → YDR231C_peptide [mitochondrion]. Importing YDR231C into m, no gene assigned.
- YDR231C_subunit [mitochondrion] → YDR231C_subunit [cytoplasm]. export YDR231C subunit from m, no gene assigned.
- YDR232W_peptide [cytoplasm] → YDR232W_peptide [mitochondrion]. Importing YDR232W into m, no gene assigned.
- YDR232W_subunit [mitochondrion] → YDR232W_subunit [cytoplasm]. export YDR232W subunit from m, no gene assigned.
- YDR234W_peptide [cytoplasm] → YDR234W_peptide [mitochondrion]. Importing YDR234W into m, no gene assigned.
- YDR234W_subunit [mitochondrion] → YDR234W_subunit [cytoplasm]. export YDR234W subunit from m, no gene assigned.
- YDR236C_peptide [cytoplasm] → YDR236C_peptide [mitochondrion]. Importing YDR236C into m, no gene assigned.
- YDR236C_subunit [mitochondrion] → YDR236C_subunit [cytoplasm]. export YDR236C subunit from m, no gene assigned.
- YDR256C_peptide [cytoplasm] → YDR256C_peptide [mitochondrion]. Importing YDR256C into m, no gene assigned.
- YDR256C_subunit [mitochondrion] → YDR256C_subunit [cytoplasm]. export YDR256C subunit from m, no gene assigned.
- H2O [cytoplasm] + YDR261C_translocate_3 [cytoplasm] → YDR261C [endoplasmic reticulum] + YDR261C_sp [endoplasmic reticulum]. YDR261C Signal peptidase, no gene assigned.
- YDR261C_sp [endoplasmic reticulum] → YDR261C_sp [cytoplasm]. YDR261C_export sp to cytosol, no gene assigned.
- 8 Ubiquitin_for_Transfer [cytoplasm] + YDR261C_M9_misf_G5 [endoplasmic reticulum] → 8 Ubiquitin [cytoplasm] + YDR261C_M9_misf_G6 [cytoplasm]. YDR261C_M9_Survaliancecplx formation of misfoled protein_Yos9p_Hrd1p_Hrd3p, no gene assigned.
- YDR261C_M9_misf_G6 [cytoplasm] → 30 N-acetyl-alpha-D-glucosamine 1-phosphate [cytoplasm] + 105 D-mannose [endoplasmic reticulum] + YDR261C_misfolding [cytoplasm]. YDR261C M9 ERAD sec Dsk2p Rad23p Png1p Uba1p complex, no gene assigned.
- YDR261C_M8_COP_coated [endoplasmic reticulum] → YDR261C_M8_COP_coated [cytoplasm]. YDR261C_M8_COPII_common_ERGLA_Sec12p_Sar1p_Sec23p_Sec24p_Erv29p COPII formation, no gene assigned.
- H2O [cytoplasm] + GTP [cytoplasm] + YDR261C_M8_COP_coated [cytoplasm] → H+ [cytoplasm] + phosphate [cytoplasm] + GDP [cytoplasm] + YDR261C_M8 [Golgi]. YDR261C_M8_COPII_common_ERGLA_Ypt1p_Uso1p_bug1p_Bet3p_Bet5p_Trs20p_Trs23p_Trs31p_Trs33p COPII fusion, no gene assigned.
- H2O [cytoplasm] + GTP [cytoplasm] + YDR261C_M8_GNG_G4_mature [Golgi] → H+ [cytoplasm] + phosphate [cytoplasm] + GDP [cytoplasm] + YDR261C_folding [cell envelope]. YDR261C M8 GNG G4 mature LDSV Arf1p Sec3p Sec5p Sec6p Sec8p Sec10p Sec15p Exo70p Exo84p Sec4p Chc1p Clc1p, no gene assigned.
- YDR261C_folding [cell envelope] → r_0370_1_complex [cytoplasm]. r_0370_1_complex_formation, no gene assigned.
- YDR268W_peptide [cytoplasm] → YDR268W_peptide [mitochondrion]. Importing YDR268W into m, no gene assigned.
- YDR268W_subunit [mitochondrion] → YDR268W_subunit [cytoplasm]. export YDR268W subunit from m, no gene assigned.
- 25 H2O [cytoplasm] + 25 ATP [cytoplasm] + YDR270W_translocate_3 [cytoplasm] → 25 H+ [cytoplasm] + 25 phosphate [cytoplasm] + 25 ADP [cytoplasm] + YDR270W [endoplasmic reticulum]. YDR270W_Post_translation_PSTA_sec_BIP_NEFS_complex, no gene assigned.
- 8 Ubiquitin_for_Transfer [cytoplasm] + YDR270W_misf_G5 [endoplasmic reticulum] → 8 Ubiquitin [cytoplasm] + YDR270W_misf_G6 [cytoplasm]. YDR270W_Survaliancecplx formation of misfoled protein_Yos9p_Hrd1p_Hrd3p, no gene assigned.
- YDR270W_COP_coated [endoplasmic reticulum] → YDR270W_COP_coated [cytoplasm]. YDR270W_COPII_common_ERGLA_Sec12p_Sar1p_Sec23p_Sec24p_Erv29p COPII formation, no gene assigned.
- H2O [cytoplasm] + GTP [cytoplasm] + YDR270W_COP_coated [cytoplasm] → H+ [cytoplasm] + phosphate [cytoplasm] + GDP [cytoplasm] + YDR270W [Golgi]. YDR270W_COPII_common_ERGLA_Ypt1p_Uso1p_bug1p_Bet3p_Bet5p_Trs20p_Trs23p_Trs31p_Trs33p COPII fusion, no gene assigned.
- H2O [cytoplasm] + YDR284C_translocate_3 [cytoplasm] → YDR284C [endoplasmic reticulum] + YDR284C_sp [endoplasmic reticulum]. YDR284C Signal peptidase, no gene assigned.
- YDR284C_sp [endoplasmic reticulum] → YDR284C_sp [cytoplasm]. YDR284C_export sp to cytosol, no gene assigned.
- 8 Ubiquitin_for_Transfer [cytoplasm] + YDR284C_misf_G5 [endoplasmic reticulum] → 8 Ubiquitin [cytoplasm] + YDR284C_misf_G6 [cytoplasm]. YDR284C_Survaliancecplx formation of misfoled protein_Yos9p_Hrd1p_Hrd3p, no gene assigned.
- YDR284C_COP_coated [endoplasmic reticulum] → YDR284C_COP_coated [cytoplasm]. YDR284C_COPII_common_ERGLA_Sec12p_Sar1p_Sec23p_Sec24p_Erv29p COPII formation, no gene assigned.
- H2O [cytoplasm] + GTP [cytoplasm] + YDR284C_COP_coated [cytoplasm] → H+ [cytoplasm] + phosphate [cytoplasm] + GDP [cytoplasm] + YDR284C [Golgi]. YDR284C_COPII_common_ERGLA_Ypt1p_Uso1p_bug1p_Bet3p_Bet5p_Trs20p_Trs23p_Trs31p_Trs33p COPII fusion, no gene assigned.
- H2O [cytoplasm] + GTP [cytoplasm] + YDR284C_mature [Golgi] → H+ [cytoplasm] + phosphate [cytoplasm] + GDP [cytoplasm] + YDR284C_folding [cell envelope]. YDR284C mature LDSV Arf1p Sec3p Sec5p Sec6p Sec8p Sec10p Sec15p Exo70p Exo84p Sec4p Chc1p Clc1p, no gene assigned.
- YDR284C_folding [cell envelope] → r_2352_complex [cytoplasm]. r_2352_complex_formation, no gene assigned.
- YDR284C_folding [cell envelope] → r_2353_complex [cytoplasm]. r_2353_complex_formation, no gene assigned.
- YDR284C_folding [cell envelope] → r_2354_complex [cytoplasm]. r_2354_complex_formation, no gene assigned.
- YDR284C_folding [cell envelope] → r_2355_complex [cytoplasm]. r_2355_complex_formation, no gene assigned.
- YDR284C_folding [cell envelope] → r_2356_complex [cytoplasm]. r_2356_complex_formation, no gene assigned.
- YDR284C_folding [cell envelope] → r_2357_complex [cytoplasm]. r_2357_complex_formation, no gene assigned.
- YDR284C_folding [cell envelope] → r_2358_complex [cytoplasm]. r_2358_complex_formation, no gene assigned.
- YDR284C_folding [cell envelope] → r_2359_complex [cytoplasm]. r_2359_complex_formation, no gene assigned.
- YDR284C_folding [cell envelope] → r_3224_complex [cytoplasm]. r_3224_complex_formation, no gene assigned.
- YDR284C_folding [cell envelope] → r_3225_complex [cytoplasm]. r_3225_complex_formation, no gene assigned.
- YDR284C_folding [cell envelope] → r_3226_complex [cytoplasm]. r_3226_complex_formation, no gene assigned.
- YDR284C_folding [cell envelope] → r_3227_complex [cytoplasm]. r_3227_complex_formation, no gene assigned.
- YDR284C_folding [cell envelope] → r_3228_complex [cytoplasm]. r_3228_complex_formation, no gene assigned.
- YDR284C_folding [cell envelope] → r_3229_complex [cytoplasm]. r_3229_complex_formation, no gene assigned.
- YDR284C_folding [cell envelope] → r_3230_complex [cytoplasm]. r_3230_complex_formation, no gene assigned.
- YDR284C_folding [cell envelope] → r_3231_complex [cytoplasm]. r_3231_complex_formation, no gene assigned.
- YDR284C_folding [cell envelope] → r_3244_complex [cytoplasm]. r_3244_complex_formation, no gene assigned.
- YDR284C_folding [cell envelope] → r_3245_complex [cytoplasm]. r_3245_complex_formation, no gene assigned.
- YDR284C_folding [cell envelope] → r_3246_complex [cytoplasm]. r_3246_complex_formation, no gene assigned.
- YDR284C_folding [cell envelope] → r_3247_complex [cytoplasm]. r_3247_complex_formation, no gene assigned.
- 15 H2O [cytoplasm] + 15 ATP [cytoplasm] + YDR294C_translocate_3 [cytoplasm] → 15 H+ [cytoplasm] + 15 phosphate [cytoplasm] + 15 ADP [cytoplasm] + YDR294C [endoplasmic reticulum]. YDR294C_Post_translation_PSTA_sec_BIP_NEFS_complex, no gene assigned.
- 8 Ubiquitin_for_Transfer [cytoplasm] + YDR294C_misf_G5 [endoplasmic reticulum] → 8 Ubiquitin [cytoplasm] + YDR294C_misf_G6 [cytoplasm]. YDR294C_Survaliancecplx formation of misfoled protein_Yos9p_Hrd1p_Hrd3p, no gene assigned.
- YDR294C_COP_coated [endoplasmic reticulum] → YDR294C_COP_coated [cytoplasm]. YDR294C_COPII_common_ERGLA_Sec12p_Sar1p_Sec23p_Sec24p_Erv29p COPII formation, no gene assigned.
- H2O [cytoplasm] + GTP [cytoplasm] + YDR294C_COP_coated [cytoplasm] → H+ [cytoplasm] + phosphate [cytoplasm] + GDP [cytoplasm] + YDR294C [Golgi]. YDR294C_COPII_common_ERGLA_Ypt1p_Uso1p_bug1p_Bet3p_Bet5p_Trs20p_Trs23p_Trs31p_Trs33p COPII fusion, no gene assigned.
- 2 H2O [cytoplasm] + 2 GTP [cytoplasm] + YDR294C_mature [Golgi] → 2 H+ [cytoplasm] + 2 phosphate [cytoplasm] + 2 GDP [cytoplasm] + YDR294C_mature_COPI_G1 [cytoplasm]. YDR294C mature GLER COPI formation Arf1p Gea1p Gea2p Rer1p Erd2p Cop1p Sec26p Sec27p Sec21p Ret2p Sec28p Ret3p, no gene assigned.
- YDR294C_mature_COPI_G1 [cytoplasm] → YDR294C_mature [endoplasmic reticulum]. YDR294C mature GLER COPI uncoating and fission Rer1p Ret2p Cop1p Sec27p Sec21p Bet1p, no gene assigned.
- 9 H2O [cytoplasm] + 9 ATP [cytoplasm] + YDR297W_translocate_3 [cytoplasm] → 9 H+ [cytoplasm] + 9 phosphate [cytoplasm] + 9 ADP [cytoplasm] + YDR297W [endoplasmic reticulum]. YDR297W_Post_translation_PSTA_sec_BIP_NEFS_complex, no gene assigned.
- 8 Ubiquitin_for_Transfer [cytoplasm] + YDR297W_misf_G5 [endoplasmic reticulum] → 8 Ubiquitin [cytoplasm] + YDR297W_misf_G6 [cytoplasm]. YDR297W_ERADM_sec_Sbh1p_Sss1p_Ssh1p_Cdc48p_Ubx2p_Ufd1p_Npl4p_complex, no gene assigned.
- YDR297W_COP_coated [endoplasmic reticulum] → YDR297W_COP_coated [cytoplasm]. YDR297W_COPII_common_ERGLA_Sec12p_Sar1p_Sec23p_Sec24p_Erv29p COPII formation, no gene assigned.
- H2O [cytoplasm] + GTP [cytoplasm] + YDR297W_COP_coated [cytoplasm] → H+ [cytoplasm] + phosphate [cytoplasm] + GDP [cytoplasm] + YDR297W [Golgi]. YDR297W_COPII_common_ERGLA_Ypt1p_Uso1p_bug1p_Bet3p_Bet5p_Trs20p_Trs23p_Trs31p_Trs33p COPII fusion, no gene assigned.
- 2 H2O [cytoplasm] + 2 GTP [cytoplasm] + YDR297W_mature [Golgi] → 2 H+ [cytoplasm] + 2 phosphate [cytoplasm] + 2 GDP [cytoplasm] + YDR297W_mature_COPI_G1 [cytoplasm]. YDR297W mature GLER COPI formation Arf1p Gea1p Gea2p Rer1p Erd2p Cop1p Sec26p Sec27p Sec21p Ret2p Sec28p Ret3p, no gene assigned.
- YDR297W_mature_COPI_G1 [cytoplasm] → YDR297W_mature [endoplasmic reticulum]. YDR297W mature GLER COPI uncoating and fission Rer1p Ret2p Cop1p Sec27p Sec21p Bet1p, no gene assigned.
- YDR297W_mature [endoplasmic reticulum] → YDR297W_folding [endoplasmic reticulum membrane]. YDR297W_mature_GLER3_final demand, no gene assigned.
- YDR297W_folding [endoplasmic reticulum membrane] → r_0259_complex [cytoplasm]. r_0259_complex_formation, no gene assigned.
- YDR297W_folding [endoplasmic reticulum membrane] → r_0261_complex [cytoplasm]. r_0261_complex_formation, no gene assigned.
- YDR297W_folding [endoplasmic reticulum membrane] → r_0922_complex [cytoplasm]. r_0922_complex_formation, no gene assigned.
- YDR298C_peptide [cytoplasm] → YDR298C_peptide [mitochondrion]. Importing YDR298C into m, no gene assigned.
- YDR298C_subunit [mitochondrion] → YDR298C_subunit [cytoplasm]. export YDR298C subunit from m, no gene assigned.
- 6 H2O [cytoplasm] + 6 ATP [cytoplasm] + YDR302W_translocate_3 [cytoplasm] → 6 H+ [cytoplasm] + 6 phosphate [cytoplasm] + 6 ADP [cytoplasm] + YDR302W [endoplasmic reticulum]. YDR302W_Post_translation_PSTA_sec_BIP_NEFS_complex, no gene assigned.
- 8 Ubiquitin_for_Transfer [cytoplasm] + YDR302W_misf_G5 [endoplasmic reticulum] → 8 Ubiquitin [cytoplasm] + YDR302W_misf_G6 [cytoplasm]. YDR302W_ERADM_sec_Sbh1p_Sss1p_Ssh1p_Cdc48p_Ubx2p_Ufd1p_Npl4p_complex, no gene assigned.
- YDR302W_COP_coated [endoplasmic reticulum] → YDR302W_COP_coated [cytoplasm]. YDR302W_COPII_common_ERGLA_Sec12p_Sar1p_Sec23p_Sec24p_Erv29p COPII formation, no gene assigned.
- H2O [cytoplasm] + GTP [cytoplasm] + YDR302W_COP_coated [cytoplasm] → H+ [cytoplasm] + phosphate [cytoplasm] + GDP [cytoplasm] + YDR302W [Golgi]. YDR302W_COPII_common_ERGLA_Ypt1p_Uso1p_bug1p_Bet3p_Bet5p_Trs20p_Trs23p_Trs31p_Trs33p COPII fusion, no gene assigned.
- 2 H2O [cytoplasm] + 2 GTP [cytoplasm] + YDR302W_mature [Golgi] → 2 H+ [cytoplasm] + 2 phosphate [cytoplasm] + 2 GDP [cytoplasm] + YDR302W_mature_COPI_G1 [cytoplasm]. YDR302W mature GLER COPI formation Arf1p Gea1p Gea2p Rer1p Erd2p Cop1p Sec26p Sec27p Sec21p Ret2p Sec28p Ret3p, no gene assigned.
- YDR302W_mature_COPI_G1 [cytoplasm] → YDR302W_mature [endoplasmic reticulum]. YDR302W mature GLER COPI uncoating and fission Rer1p Ret2p Cop1p Sec27p Sec21p Bet1p, no gene assigned.
- YDR302W_mature [endoplasmic reticulum] → YDR302W_folding [endoplasmic reticulum membrane]. YDR302W_mature_GLER3_final demand, no gene assigned.
- YDR302W_folding [endoplasmic reticulum membrane] → r_0523_1_fwd_complex [cytoplasm]. r_0523_1_fwd_complex_formation, no gene assigned.
- YDR302W_folding [endoplasmic reticulum membrane] → r_0523_1_rvs_complex [cytoplasm]. r_0523_1_rvs_complex_formation, no gene assigned.
- YDR302W_folding [endoplasmic reticulum membrane] → r_4709_2_complex [cytoplasm]. r_4709_2_complex_formation, no gene assigned.
- YDR302W_folding [endoplasmic reticulum membrane] → r_4710_2_complex [cytoplasm]. r_4710_2_complex_formation, no gene assigned.
- YDR315C_peptide [cytoplasm] → YDR315C_peptide [nucleus]. Importing YDR315C into n, no gene assigned.
- YDR315C_subunit [nucleus] → YDR315C_subunit [cytoplasm]. export YDR315C subunit from n, no gene assigned.
- YDR322C_A_peptide [cytoplasm] → YDR322C_A_peptide [mitochondrion]. Importing YDR322C_A into m, no gene assigned.
- YDR322C_A_subunit [mitochondrion] → YDR322C_A_subunit [cytoplasm]. export YDR322C_A subunit from m, no gene assigned.
- 14 H2O [cytoplasm] + 14 ATP [cytoplasm] + YDR342C_translocate_3 [cytoplasm] → 14 H+ [cytoplasm] + 14 phosphate [cytoplasm] + 14 ADP [cytoplasm] + YDR342C [endoplasmic reticulum]. YDR342C_Post_translation_PSTA_sec_BIP_NEFS_complex, no gene assigned.
- 8 Ubiquitin_for_Transfer [cytoplasm] + YDR342C_M9_misf_G5 [endoplasmic reticulum] → 8 Ubiquitin [cytoplasm] + YDR342C_M9_misf_G6 [cytoplasm]. YDR342C_M9_Survaliancecplx formation of misfoled protein_Yos9p_Hrd1p_Hrd3p, no gene assigned.
- YDR342C_M9_misf_G6 [cytoplasm] → 4 N-acetyl-alpha-D-glucosamine 1-phosphate [cytoplasm] + 14 D-mannose [endoplasmic reticulum] + YDR342C_misfolding [cytoplasm]. YDR342C M9 ERAD sec Dsk2p Rad23p Png1p Uba1p complex, no gene assigned.
- YDR342C_M8_COP_coated [endoplasmic reticulum] → YDR342C_M8_COP_coated [cytoplasm]. YDR342C_M8_COPII_common_ERGLA_Sec12p_Sar1p_Sec23p_Sec24p_Erv29p COPII formation, no gene assigned.
- H2O [cytoplasm] + GTP [cytoplasm] + YDR342C_M8_COP_coated [cytoplasm] → H+ [cytoplasm] + phosphate [cytoplasm] + GDP [cytoplasm] + YDR342C_M8 [Golgi]. YDR342C_M8_COPII_common_ERGLA_Ypt1p_Uso1p_bug1p_Bet3p_Bet5p_Trs20p_Trs23p_Trs31p_Trs33p COPII fusion, no gene assigned.
- H2O [cytoplasm] + GTP [cytoplasm] + YDR342C_M8_GNG_G4_mature [Golgi] → H+ [cytoplasm] + phosphate [cytoplasm] + GDP [cytoplasm] + YDR342C_folding [cell envelope]. YDR342C M8 GNG G4 mature LDSV Arf1p Sec3p Sec5p Sec6p Sec8p Sec10p Sec15p Exo70p Exo84p Sec4p Chc1p Clc1p, no gene assigned.
- YDR342C_folding [cell envelope] → r_1134_2_complex [cytoplasm]. r_1134_2_complex_formation, no gene assigned.
- YDR342C_folding [cell envelope] → r_1139_2_complex [cytoplasm]. r_1139_2_complex_formation, no gene assigned.
- YDR342C_folding [cell envelope] → r_1166_3_complex [cytoplasm]. r_1166_3_complex_formation, no gene assigned.
- YDR342C_folding [cell envelope] → r_1707_1_fwd_complex [cytoplasm]. r_1707_1_fwd_complex_formation, no gene assigned.
- YDR342C_folding [cell envelope] → r_1707_1_rvs_complex [cytoplasm]. r_1707_1_rvs_complex_formation, no gene assigned.
- YDR342C_folding [cell envelope] → r_1877_1_fwd_complex [cytoplasm]. r_1877_1_fwd_complex_formation, no gene assigned.
- YDR342C_folding [cell envelope] → r_1877_1_rvs_complex [cytoplasm]. r_1877_1_rvs_complex_formation, no gene assigned.
- YDR342C_folding [cell envelope] → r_1910_2_fwd_complex [cytoplasm]. r_1910_2_fwd_complex_formation, no gene assigned.
- YDR342C_folding [cell envelope] → r_1910_2_rvs_complex [cytoplasm]. r_1910_2_rvs_complex_formation, no gene assigned.
- YDR342C_folding [cell envelope] → r_2041_1_complex [cytoplasm]. r_2041_1_complex_formation, no gene assigned.
- YDR342C_folding [cell envelope] → r_4395_2_fwd_complex [cytoplasm]. r_4395_2_fwd_complex_formation, no gene assigned.
- YDR342C_folding [cell envelope] → r_4395_2_rvs_complex [cytoplasm]. r_4395_2_rvs_complex_formation, no gene assigned.
- YDR342C_folding [cell envelope] → r_4468_1_fwd_complex [cytoplasm]. r_4468_1_fwd_complex_formation, no gene assigned.
- YDR342C_folding [cell envelope] → r_4468_1_rvs_complex [cytoplasm]. r_4468_1_rvs_complex_formation, no gene assigned.
- 14 H2O [cytoplasm] + 14 ATP [cytoplasm] + YDR343C_translocate_3 [cytoplasm] → 14 H+ [cytoplasm] + 14 phosphate [cytoplasm] + 14 ADP [cytoplasm] + YDR343C [endoplasmic reticulum]. YDR343C_Post_translation_PSTA_sec_BIP_NEFS_complex, no gene assigned.
- 8 Ubiquitin_for_Transfer [cytoplasm] + YDR343C_M9_misf_G5 [endoplasmic reticulum] → 8 Ubiquitin [cytoplasm] + YDR343C_M9_misf_G6 [cytoplasm]. YDR343C_M9_Survaliancecplx formation of misfoled protein_Yos9p_Hrd1p_Hrd3p, no gene assigned.
- YDR343C_M9_misf_G6 [cytoplasm] → 4 N-acetyl-alpha-D-glucosamine 1-phosphate [cytoplasm] + 14 D-mannose [endoplasmic reticulum] + YDR343C_misfolding [cytoplasm]. YDR343C M9 ERAD sec Dsk2p Rad23p Png1p Uba1p complex, no gene assigned.
- YDR343C_M8_COP_coated [endoplasmic reticulum] → YDR343C_M8_COP_coated [cytoplasm]. YDR343C_M8_COPII_common_ERGLA_Sec12p_Sar1p_Sec23p_Sec24p_Erv29p COPII formation, no gene assigned.
- H2O [cytoplasm] + GTP [cytoplasm] + YDR343C_M8_COP_coated [cytoplasm] → H+ [cytoplasm] + phosphate [cytoplasm] + GDP [cytoplasm] + YDR343C_M8 [Golgi]. YDR343C_M8_COPII_common_ERGLA_Ypt1p_Uso1p_bug1p_Bet3p_Bet5p_Trs20p_Trs23p_Trs31p_Trs33p COPII fusion, no gene assigned.
- H2O [cytoplasm] + GTP [cytoplasm] + YDR343C_M8_GNG_G4_mature [Golgi] → H+ [cytoplasm] + phosphate [cytoplasm] + GDP [cytoplasm] + YDR343C_folding [cell envelope]. YDR343C M8 GNG G4 mature LDSV Arf1p Sec3p Sec5p Sec6p Sec8p Sec10p Sec15p Exo70p Exo84p Sec4p Chc1p Clc1p, no gene assigned.
- YDR343C_folding [cell envelope] → r_1134_3_complex [cytoplasm]. r_1134_3_complex_formation, no gene assigned.
- YDR343C_folding [cell envelope] → r_1139_3_complex [cytoplasm]. r_1139_3_complex_formation, no gene assigned.
- YDR343C_folding [cell envelope] → r_1166_4_complex [cytoplasm]. r_1166_4_complex_formation, no gene assigned.
- YDR343C_folding [cell envelope] → r_1910_3_fwd_complex [cytoplasm]. r_1910_3_fwd_complex_formation, no gene assigned.
- YDR343C_folding [cell envelope] → r_1910_3_rvs_complex [cytoplasm]. r_1910_3_rvs_complex_formation, no gene assigned.
- YDR343C_folding [cell envelope] → r_4395_3_fwd_complex [cytoplasm]. r_4395_3_fwd_complex_formation, no gene assigned.
- YDR343C_folding [cell envelope] → r_4395_3_rvs_complex [cytoplasm]. r_4395_3_rvs_complex_formation, no gene assigned.
- 14 H2O [cytoplasm] + 14 ATP [cytoplasm] + YDR345C_translocate_3 [cytoplasm] → 14 H+ [cytoplasm] + 14 phosphate [cytoplasm] + 14 ADP [cytoplasm] + YDR345C [endoplasmic reticulum]. YDR345C_Post_translation_PSTA_sec_BIP_NEFS_complex, no gene assigned.
- 8 Ubiquitin_for_Transfer [cytoplasm] + YDR345C_M9_misf_G5 [endoplasmic reticulum] → 8 Ubiquitin [cytoplasm] + YDR345C_M9_misf_G6 [cytoplasm]. YDR345C_M9_Survaliancecplx formation of misfoled protein_Yos9p_Hrd1p_Hrd3p, no gene assigned.
- YDR345C_M9_misf_G6 [cytoplasm] → 4 N-acetyl-alpha-D-glucosamine 1-phosphate [cytoplasm] + 14 D-mannose [endoplasmic reticulum] + YDR345C_misfolding [cytoplasm]. YDR345C M9 ERAD sec Dsk2p Rad23p Png1p Uba1p complex, no gene assigned.
- YDR345C_M8_COP_coated [endoplasmic reticulum] → YDR345C_M8_COP_coated [cytoplasm]. YDR345C_M8_COPII_common_ERGLA_Sec12p_Sar1p_Sec23p_Sec24p_Erv29p COPII formation, no gene assigned.
- H2O [cytoplasm] + GTP [cytoplasm] + YDR345C_M8_COP_coated [cytoplasm] → H+ [cytoplasm] + phosphate [cytoplasm] + GDP [cytoplasm] + YDR345C_M8 [Golgi]. YDR345C_M8_COPII_common_ERGLA_Ypt1p_Uso1p_bug1p_Bet3p_Bet5p_Trs20p_Trs23p_Trs31p_Trs33p COPII fusion, no gene assigned.
- H2O [cytoplasm] + GTP [cytoplasm] + YDR345C_M8_GNG_G4_mature [Golgi] → H+ [cytoplasm] + phosphate [cytoplasm] + GDP [cytoplasm] + YDR345C_folding [cell envelope]. YDR345C M8 GNG G4 mature LDSV Arf1p Sec3p Sec5p Sec6p Sec8p Sec10p Sec15p Exo70p Exo84p Sec4p Chc1p Clc1p, no gene assigned.
- YDR345C_folding [cell envelope] → r_1134_4_complex [cytoplasm]. r_1134_4_complex_formation, no gene assigned.
- YDR345C_folding [cell envelope] → r_1139_4_complex [cytoplasm]. r_1139_4_complex_formation, no gene assigned.
- YDR345C_folding [cell envelope] → r_1166_5_complex [cytoplasm]. r_1166_5_complex_formation, no gene assigned.
- YDR345C_folding [cell envelope] → r_1910_4_fwd_complex [cytoplasm]. r_1910_4_fwd_complex_formation, no gene assigned.
- YDR345C_folding [cell envelope] → r_1910_4_rvs_complex [cytoplasm]. r_1910_4_rvs_complex_formation, no gene assigned.
- YDR345C_folding [cell envelope] → r_4395_4_fwd_complex [cytoplasm]. r_4395_4_fwd_complex_formation, no gene assigned.
- YDR345C_folding [cell envelope] → r_4395_4_rvs_complex [cytoplasm]. r_4395_4_rvs_complex_formation, no gene assigned.
- H2O [cytoplasm] + YDR352W_translocate_3 [cytoplasm] → YDR352W [endoplasmic reticulum] + YDR352W_sp [endoplasmic reticulum]. YDR352W Signal peptidase, no gene assigned.
- YDR352W_sp [endoplasmic reticulum] → YDR352W_sp [cytoplasm]. YDR352W_export sp to cytosol, no gene assigned.
- 8 Ubiquitin_for_Transfer [cytoplasm] + YDR352W_misf_G5 [endoplasmic reticulum] → 8 Ubiquitin [cytoplasm] + YDR352W_misf_G6 [cytoplasm]. YDR352W_Survaliancecplx formation of misfoled protein_Yos9p_Hrd1p_Hrd3p, no gene assigned.
- YDR352W_COP_coated [endoplasmic reticulum] → YDR352W_COP_coated [cytoplasm]. YDR352W_COPII_common_ERGLA_Sec12p_Sar1p_Sec23p_Sec24p_Erv29p COPII formation, no gene assigned.
- H2O [cytoplasm] + GTP [cytoplasm] + YDR352W_COP_coated [cytoplasm] → H+ [cytoplasm] + phosphate [cytoplasm] + GDP [cytoplasm] + YDR352W [Golgi]. YDR352W_COPII_common_ERGLA_Ypt1p_Uso1p_bug1p_Bet3p_Bet5p_Trs20p_Trs23p_Trs31p_Trs33p COPII fusion, no gene assigned.
- 4 H2O [cytoplasm] + 4 GTP [cytoplasm] + YDR352W_mature [Golgi] → 4 H+ [cytoplasm] + 4 phosphate [cytoplasm] + 4 GDP [cytoplasm] + YDR352W_folding [vacuolar membrane]. YDR352W_mature_Direct vacuol transit pathway_Apl6p_Aps3p_Apm3p_Apl5p_Vam3p_Clc1p_Chc1p_Arf1p_Swa2p_Vps1p, no gene assigned.
- YDR352W_folding [vacuolar membrane] → r_4161_2_fwd_complex [cytoplasm]. r_4161_2_fwd_complex_formation, no gene assigned.
- YDR352W_folding [vacuolar membrane] → r_4161_2_rvs_complex [cytoplasm]. r_4161_2_rvs_complex_formation, no gene assigned.
- YDR352W_folding [vacuolar membrane] → r_4162_2_fwd_complex [cytoplasm]. r_4162_2_fwd_complex_formation, no gene assigned.
- YDR352W_folding [vacuolar membrane] → r_4162_2_rvs_complex [cytoplasm]. r_4162_2_rvs_complex_formation, no gene assigned.
- YDR352W_folding [vacuolar membrane] → r_4163_2_fwd_complex [cytoplasm]. r_4163_2_fwd_complex_formation, no gene assigned.
- YDR352W_folding [vacuolar membrane] → r_4163_2_rvs_complex [cytoplasm]. r_4163_2_rvs_complex_formation, no gene assigned.
- 8 H2O [cytoplasm] + 8 ATP [cytoplasm] + YDR353W_translocate_3 [cytoplasm] → 8 H+ [cytoplasm] + 8 phosphate [cytoplasm] + 8 ADP [cytoplasm] + YDR353W [endoplasmic reticulum]. YDR353W_Post_translation_PSTA_sec_BIP_NEFS_complex, no gene assigned.
- 8 Ubiquitin_for_Transfer [cytoplasm] + YDR353W_DSB_misf_G5 [endoplasmic reticulum] → 8 Ubiquitin [cytoplasm] + YDR353W_DSB_misf_G6 [cytoplasm]. YDR353W_DSB_Survaliancecplx formation of misfoled protein_Yos9p_Hrd1p_Hrd3p, no gene assigned.
- YDR353W_DSB_COP_coated [endoplasmic reticulum] → YDR353W_DSB_COP_coated [cytoplasm]. YDR353W_DSB_COPII_common_ERGLA_Sec12p_Sar1p_Sec23p_Sec24p_Erv29p COPII formation, no gene assigned.
- H2O [cytoplasm] + GTP [cytoplasm] + YDR353W_DSB_COP_coated [cytoplasm] → H+ [cytoplasm] + phosphate [cytoplasm] + GDP [cytoplasm] + YDR353W_DSB [Golgi]. YDR353W_DSB_COPII_common_ERGLA_Ypt1p_Uso1p_bug1p_Bet3p_Bet5p_Trs20p_Trs23p_Trs31p_Trs33p COPII fusion, no gene assigned.
- YDR353W_DSB_mature [Golgi] → YDR353W_folding [cytoplasm]. YDR353W DSB mature transportFromGolgiToOthercompartment, no gene assigned.
- 2 YGR209C_folding [Golgi membrane] + 2 YDR353W_folding [cytoplasm] → r_1038_1_complex [cytoplasm]. r_1038_1_complex_formation, no gene assigned.
- YLR043C_folding [Golgi membrane] + 2 YDR353W_folding [cytoplasm] → r_1038_2_complex [cytoplasm]. r_1038_2_complex_formation, no gene assigned.
- YDR354W_peptide [cytoplasm] → YDR354W_peptide [nucleus]. Importing YDR354W into n, no gene assigned.
- YDR354W_subunit [nucleus] → YDR354W_subunit [cytoplasm]. export YDR354W subunit from n, no gene assigned.
- H2O [cytoplasm] + YDR367W_translocate_3 [cytoplasm] → YDR367W [endoplasmic reticulum] + YDR367W_sp [endoplasmic reticulum]. YDR367W Signal peptidase, no gene assigned.
- YDR367W_sp [endoplasmic reticulum] → YDR367W_sp [cytoplasm]. YDR367W_export sp to cytosol, no gene assigned.
- 8 Ubiquitin_for_Transfer [cytoplasm] + YDR367W_misf_G5 [endoplasmic reticulum] → 8 Ubiquitin [cytoplasm] + YDR367W_misf_G6 [cytoplasm]. YDR367W_Survaliancecplx formation of misfoled protein_Yos9p_Hrd1p_Hrd3p, no gene assigned.
- YDR367W_COP_coated [endoplasmic reticulum] → YDR367W_COP_coated [cytoplasm]. YDR367W_COPII_common_ERGLA_Sec12p_Sar1p_Sec23p_Sec24p_Erv29p COPII formation, no gene assigned.